Cholesterol metabolism in Actinomyces sp ph3
Subsystem of AGORA2 Actinomyces sp ph3, a genome-scale metabolic model of Actinomyces sp ph3, version 2.01. It holds 3 reactions and 1 gene.

1. Dimethylallyltranstransferase, EC 2.5.1.1
   Dimethylallyl diphosphate + Isopentenyl diphosphate => Geranyl diphosphate + Diphosphate  (cytosol)

2. Geranyltranstransferase, EC 2.5.1.10
   Geranyl diphosphate + Isopentenyl diphosphate => Farnesyl diphosphate + Diphosphate  (cytosol)

3. Farnesyltranstransferase, EC 2.5.1.29
   Farnesyl diphosphate + Isopentenyl diphosphate => 2-trans,6-trans,10-trans-geranylgeranyl diphosphate(3-) + Diphosphate  (cytosol)
   Genes: HGAS_RS01000